Purine metabolism in Gardnerella vaginalis
Subsystem of 2702.148 (emmamglass/bacterialvaginosis_interactions), a genome-scale metabolic model of Gardnerella vaginalis. It holds 63 reactions and 56 genes.
The model file names no subsystems; reactions are grouped by the subsystem or pathway that their identifiers have in BiGG, VMH, KEGG or MetaCyc, so a group may be only a fragment of its pathway.
Gene identifiers with a prefix, such as gva:HMPREF0424_1032, appear to be sequence matches in KEGG and can belong to other species.

- L-Glutamine + PRPP + H2O → 5-Phosphoribosylamine + PPi + L-Glutamate + H+ in the cytosol. Glutamine Ribosylpyrophosphate 5-Phosphate Amidotransferase (EC 2.4.2.14), encoded by gva:HMPREF0424_1032.
- ATP + Glycine + 5-Phosphoribosylamine → ADP + Phosphate + H+ + GAR in the cytosol. Phosphoribosylglycinamide Synthetase (EC 6.3.4.13), encoded by gva:HMPREF0424_1034.
- 10-Formyltetrahydrofolate + GAR ⇌ H+ + Tetrahydrofolate + N-Formyl-GAR in the cytosol. Phosphoribosylglycinamide Formyltransferase (EC 2.1.2.2), encoded by gva:HMPREF0424_1029.
- 10-Formyltetrahydrofolate + AICAR ⇌ FAICAR + Tetrahydrofolate in the cytosol. 10-Formyltetrahydrofolate:5'-phosphoribosyl-5-amino-4- (EC 2.1.2.3), encoded by gva:HMPREF0424_0832.
- FAICAR → H2O + IMP in the cytosol. IMP 1,2-hydrolase (decyclizing) (EC 2.1.2.3, 3.5.4.10), encoded by gva:HMPREF0424_0832.
- H2O + NAD + IMP ⇌ NADH + H+ + XMP in the cytosol. IMP dehydrogenase (EC 1.1.1.205), encoded by gva:HMPREF0424_0814 or gva:HMPREF0424_1082.
- H2O + XMP → Phosphate + Xanthosine in the cytosol. Xanthosine 5'-Phosphate Phosphohydrolase (EC 3.1.3.5), encoded by bana:BARAN1_0251.
- Xanthosine + H2O ⇌ XAN + D-Ribose in the cytosol. RXN0-363 (EC 3.2.2.1, 3.2.2.8), encoded by gva:HMPREF0424_0319 or gva:HMPREF0424_0577 or gva:HMPREF0424_1044.
- PRPP + XAN → PPi + H+ + XMP in the cytosol. Xmp:Pyrophosphate Phosphoribosyltransferase (EC 2.4.2.22, 2.4.2.8), encoded by gva:HMPREF0424_0364 or gva:HMPREF0424_1133.
- ATP + NH3 + XMP → PPi + AMP + 3 H+ + GMP in the cytosol. Gmp Synthetase (EC 6.3.4.1, 6.3.5.2), encoded by gva:HMPREF0424_0626.
- ATP + H+ + GMP ⇌ ADP + GDP in the cytosol. Guanylate Kinase (EC 2.7.4.8), encoded by gva:HMPREF0424_0915.
- H2O + GMP ⇌ Phosphate + Guanosine in the cytosol. 5'-AMP nucleotidase (EC 3.1.3.5), encoded by bana:BARAN1_0251.
- Guanosine + H2O ⇌ Guanine + beta-D-Ribofuranose in the cytosol. Guanosine ribohydrolase (EC 3.2.2.1), encoded by gva:HMPREF0424_0319 or gva:HMPREF0424_0577 or gva:HMPREF0424_1044.
- PRPP + Guanine → PPi + H+ + GMP in the cytosol. Diphosphate 5-Phospho-Alpha-D-Ribosyltransferase (EC 2.4.2.22, 2.4.2.7, 2.4.2.8), encoded by gva:HMPREF0424_0834 or syf:Synpcc7942_2454 or gva:HMPREF0424_0364 or gva:HMPREF0424_1133.
- H2O + H+ + Guanine → NH3 + XAN in the cytosol. Guanine Deaminase (EC 3.5.4.3), encoded by rru:Rru_A0650.
- Inosine + H2O ⇌ HYXN + beta-D-Ribofuranose in the cytosol. Inosinase (EC 3.2.2.1, 3.2.2.2), encoded by gva:HMPREF0424_0319 or gva:HMPREF0424_0577 or gva:HMPREF0424_1044.
- PRPP + HYXN → PPi + H+ + IMP in the cytosol. Hypoxanthine Phosphoribosyltransferase (EC 2.4.2.8), encoded by gva:HMPREF0424_1133.
- GTP + L-Aspartate + IMP → Adenylosuccinate + Phosphate + GDP + 2 H+ in the cytosol. ADENYLOSUCCINATE-SYNTHASE-RXN (EC 6.3.4.4), encoded by gva:HMPREF0424_0115.
- Adenylosuccinate ⇌ AMP + Fumarate in the cytosol. 6-N-(1,2-dicarboxyethyl)AMP AMP-lyase (EC 4.3.2.2), encoded by gva:HMPREF0424_0707.
- SAICAR ⇌ Fumarate + AICAR in the cytosol. 6-N-(1,2-Dicarboxyethyl)Amp Amp-Lyase (EC 4.3.2.2), encoded by gva:HMPREF0424_0707.
- H2O + IMP ⇌ Phosphate + Inosine in the cytosol. 5'-AMP nucleotidase (EC 3.1.3.5, 3.1.3.99), encoded by bana:BARAN1_0251.
- Adenosine + H2O ⇌ Adenine + beta-D-Ribofuranose in the cytosol. N-Ribosyladenine Ribohydrolase (EC 3.2.2.1, 3.2.2.7), encoded by gva:HMPREF0424_0319 or gva:HMPREF0424_0577 or gva:HMPREF0424_1044.
- H2O + AMP ⇌ alpha-D-Ribose 5-phosphate + Adenine in the cytosol. Amp Phosphoribohydrolase (EC 3.2.2.4), encoded by xpo:XPG1_2741.
- PRPP + Adenine → PPi + AMP + H+ in the cytosol. ADENPRIBOSYLTRAN-RXN (EC 2.4.2.7, 2.4.2.8), encoded by gva:HMPREF0424_0834 or syf:Synpcc7942_2454 or gva:HMPREF0424_1133.
- H2O + ATP + L-Glutamine + XMP → PPi + AMP + L-Glutamate + 3 H+ + GMP in the cytosol. GMP synthase (EC 6.3.5.2), encoded by gva:HMPREF0424_0626.
- H2O + ATP + L-Glutamine + N-Formyl-GAR → ADP + Phosphate + L-Glutamate + H+ + 5'-Phosphoribosylformylglycinamidine in the cytosol. Phosphoribosylformylglycinamidine Synthase (EC 6.3.5.3), encoded by gva:HMPREF0424_1031.
- 5'-Phosphoribosylformylglycinamidine + ATP ⇌ ADP + Phosphate + H+ + AIR in the cytosol. Phosphoribosylformylglycinamidine Cyclo-Ligase (EC 6.3.3.1), encoded by ruk:A4V00_16220 or gva:HMPREF0424_1033 or bpro:PMF13cell1_05378.
- AIR + ATP + H2CO3 → 5-phosphoribosyl-5-carboxyaminoimidazole + ADP + Phosphate + 2 H+ in the cytosol. 5-Amino-1-(5-Phospho-D-Ribosyl)Imidazole:Carbon-Dioxide Ligase (Adp-Forming) (EC 6.3.4.18), encoded by gva:HMPREF0424_1039.
- L-Aspartate + 5'-Phosphoribosyl-4-carboxy-5-aminoimidazole + ATP → SAICAR + ADP + Phosphate + 2 H+ in the cytosol. Phosphoribosylaminoimidazole-Succinocarboxamide Synthetase (EC 6.3.2.6), encoded by gva:HMPREF0424_1030.
- dITP + H2O → dIMP + PPi + 2 H+ in the cytosol. 2'-Deoxyinosine-5'-triphosphate pyrophosphohydrolase (EC 3.6.1.-, 3.6.1.19), encoded by cst:CLOST_0588 or gva:HMPREF0424_0340.
- GTP + H2O → GMP + PPi + 2 H+ in the cytosol. GTP diphosphohydrolase (diphosphate-forming) (EC 3.6.1.19, 3.6.1.8), encoded by cst:CLOST_0588 or gva:HMPREF0424_0340.
- ITP + H2O → IMP + PPi + 2 H+ in the cytosol. Inosine 5'-triphosphate pyrophosphohydrolase (EC 3.6.1.-, 3.6.1.19, 3.6.1.8), encoded by cst:CLOST_0588 or gva:HMPREF0424_0340.
- GDP + trdrd ⇌ dGDP + H2O + trdox in the cytosol. 2'-Deoxyguanosine 5'-diphosphate:oxidized-thioredoxin (EC 1.17.4.1), encoded by gva:HMPREF0424_0177 or gva:HMPREF0424_0176 or kcr:Kcr_0134 or jpo:G7058_09485.
- ATP + H+ + dGMP ⇌ ADP + dGDP in the cytosol. Dgmp Phosphotransferase (EC 2.7.4.12, 2.7.4.8), encoded by gva:HMPREF0424_0915.
- Phosphoenolpyruvate + H+ + dGDP ⇌ Pyruvate + dGTP in the cytosol. dATP:pyruvate O2-phosphotransferase (EC 2.7.1.40), encoded by gva:HMPREF0424_0607.
- GDP + Phosphoenolpyruvate + H+ ⇌ Pyruvate + GTP in the cytosol. GTP:pyruvate 2-O-phosphotransferase (EC 2.7.1.40), encoded by gva:HMPREF0424_0607.
- Phosphoenolpyruvate + H+ + dADP ⇌ dATP + Pyruvate in the cytosol. dATP:pyruvate 2-O-phosphotransferase (EC 2.7.1.40), encoded by gva:HMPREF0424_0607.
- dGTP + H2O → dGMP + PPi + 2 H+ in the cytosol. 2'-Deoxyguanosine 5'-triphosphate diphosphohydrolase (EC 3.6.1.-, 3.6.1.19), encoded by cst:CLOST_0588 or gva:HMPREF0424_0340.
- H2O + dGMP → Deoxyguanosine + Phosphate in the cytosol. 2'-Deoxyguanosine 5'-monophosphate phosphohydrolase (EC 3.1.3.5), encoded by bana:BARAN1_0251.
- H2O + dGTP ⇌ Triphosphate + Deoxyguanosine + H+ in the cytosol. dGTP triphosphohydrolase (EC 3.1.5.1), encoded by gva:HMPREF0424_1051.
- ADP + trdrd ⇌ dADP + H2O + trdox in the cytosol. 2'-Deoxyadenosine 5'-diphosphate:oxidized-thioredoxin (EC 1.17.4.1), encoded by gva:HMPREF0424_0177 or gva:HMPREF0424_0176 or kcr:Kcr_0134 or jpo:G7058_09485.
- dAMP + ATP + H+ ⇌ ADP + dADP in the cytosol. Atp:Damp Phosphotransferase (EC 2.7.4.11, 2.7.4.3), encoded by gva:HMPREF0424_0272.
- (S)-(+)-allantoin + H2O → Allantoate + H+ in the cytosol. Allantoinase (EC 3.5.2.5), encoded by gva:HMPREF0424_0775.
- H2O + 2 H+ + Allantoate ⇌ Ureidoglycine + CO2 + NH3 in the cytosol. Allantoate deiminase (EC 3.5.3.9), encoded by gva:HMPREF0424_0773.
- XppppX + H2O → H+ + XMP + XTP in the cytosol. P1,P4-Bis(5'-nucleosyl)-tetraphosphate nucleotidohydrolase (EC 3.6.1.17), encoded by pas:Pars_2202.
- XTP + H2O → XMP + PPi + 2 H+ in the cytosol. XTP pyrophosphohydrolase (EC 3.6.1.-, 3.6.1.19, 3.6.1.66), encoded by cst:CLOST_0588 or gva:HMPREF0424_0340.
- GppppG + H2O → GTP + H+ + GMP in the cytosol. Bis(5'-Nucleosyl)-Tetraphosphatase (Asymmetrical) (EC 3.6.1.17), encoded by pas:Pars_2202.
- ATP + GTP ⇌ AMP + 2 H+ + Guanosine 5'-triphosphate,3'-diphosphate in the cytosol. Gtp Diphosphokinase (EC 2.7.6.5), encoded by gva:HMPREF0424_1091 or gva:HMPREF0424_0704.
- Guanosine 5'-triphosphate,3'-diphosphate + H2O → Guanosine 3',5'-bis(diphosphate) + Phosphate + H+ in the cytosol. Guanosine-5'-Triphosphate,3'-Diphosphate Pyrophosphatase (EC 3.6.1.11, 3.6.1.40), encoded by gva:HMPREF0424_0667.
- H2O + Guanosine 3',5'-bis(diphosphate) → PPi + GDP in the cytosol. Guanosine-3',5'-bis(diphosphate) 3'-pyrophosphohydrolase (EC 3.1.7.2), encoded by gva:HMPREF0424_0704.
- ATP → cAMP + PPi + H+ in the cytosol. Adenylate Cyclase, Nucleus (EC 4.6.1.1), encoded by arp:NIES39_A07050 or ter:Tery_3412 or aba:Acid345_2395 or lfs:HFV01_24045.
- GTP → cGMP + PPi + H+ in the cytosol. Guanylate Cyclase, Nucleus (EC 4.6.1.1, 4.6.1.2), encoded by arp:NIES39_A07050 or ter:Tery_3412 or aba:Acid345_2395 or lfs:HFV01_24045.
- APS + PPi → ATP + Sulfate in the cytosol. Sulfate Adenylyltransferase (EC 2.7.7.4), encoded by pcay:FRD00_13355 or pmob:HG718_01310 or azt:TSH58p_03810 or rpe:RPE_1761 or abq:ABAZ39_06030.
- ATP + APS ⇌ 3-phosphoadenylylsulfate + ADP + H+ in the cytosol. Adenylylsulfate Kinase (EC 2.7.1.25), encoded by pcay:FRD00_13355 or pmob:HG718_01310 or azt:TSH58p_03810 or rpe:RPE_1761 or abq:ABAZ39_06030.
- 5-Amino-4-imidazolecarboxyamide + PRPP → AICAR + PPi + H+ in the cytosol. 1-(5'-Phosphoribosyl)-5-Amino-4-Imidazolecarboxamide:Pyrophosphate Phosphoribosyltransferase (EC 2.4.2.7), encoded by gva:HMPREF0424_0834 or syf:Synpcc7942_2454.
- ATP + AMP + H+ ⇌ 2 ADP in the cytosol. Adenylokinase (EC 2.7.4.3), encoded by gva:HMPREF0424_0272.
- H2O + ATP → ADP + Phosphate + H+ in the cytosol. 3.6.4.9-RXN (EC 3.6.1.15, 3.6.1.3, 3.6.1.5), encoded by cki:Calkr_2296 or caqa:MICH65_0376 or opr:Ocepr_0567 or cmq:B840_02390.
- ATP + APS → Sulfate + H+ + AppppA in the cytosol. APS:ATP adenylyltransferase (EC 2.7.7.53), encoded by marm:YQ22_15820.
- AppppA + H2O ⇌ ATP + AMP + H+ in the cytosol. P1,P4-Bis(5'-Adenosyl)-Tetraphosphate Adenylohydrolase (EC 3.6.1.17, 3.6.1.61), encoded by pas:Pars_2202.
- ATP + ADP → Phosphate + H+ + AppppA in the cytosol. ADP:ATP adenylyltransferase (EC 2.7.7.53), encoded by marm:YQ22_15820.
- 5'-Phosphoribosyl-4-carboxy-5-aminoimidazole → H+ + 5-phosphoribosyl-5-carboxyaminoimidazole in the cytosol. 5-carboxyamino-1-(5-phospho-D-ribosyl)imidazole carboxymutase (EC 5.4.99.18), encoded by gva:HMPREF0424_1038.
- H2O + AMP → Phosphate + Adenosine in the cytosol. 5'-Nucleotidase (EC 3.1.3.5), encoded by bana:BARAN1_0251.
- H2O + dAMP → Deoxyadenosine + Phosphate in the cytosol. 2'-Deoxyadenosine 5'-monophosphate phosphohydrolase (EC 3.1.3.5), encoded by bana:BARAN1_0251.